One subsystem of AraGEM (desmondlun/MOST), a genome-scale metabolic model of Arabidopsis thaliana: 15 reactions and 22 genes.

reaction | equation | compartment | EC | gene rule | PMID
1-aminocyclopropane-1-carboxylate synthase 2 / ACC synthase 2 (ACS2) (ACC1) | S-Adenosyl-L-methionine -> 1-Aminocyclopropane-1-carboxylate + 5'-Methylthioadenosine | cytosol | 4.4.1.14 | ACS4 or ACS9 or ACS1 or ACS8 or ACS5 | -
acetyl-CoA C-acyltransferase, putative / 3-ketoacyl-CoA thiolase, putative | 2 Acetyl-CoA <-> CoA_m + Acetoacetyl-CoA | mitochondrion | 2.3.1.9 | ACAT2 | -
acetyl-CoA C-acyltransferase, putative / 3-ketoacyl-CoA thiolase, putative | 2 Acetyl-CoA <-> CoA + Acetoacetyl-CoA | plastid | 2.3.1.9 | ACAT2 | -
acetyl-CoA C-acyltransferase, putative / 3-ketoacyl-CoA thiolase, putative | 2 Acetyl-CoA <-> CoA_x + Acetoacetyl-CoA | peroxisome | 2.3.1.9 | ACAT2 | -
acetyl-CoA carboxylase 1 (ACC1) | ATP_p + Acetyl-CoA + HCO3- -> ADP_p + Orthophosphate_p + Malonyl-CoA | plastid | 6.4.1.2 | ACC1 or CAC3 | -
L-lactate dehydrogenase, putative | 2-Hydroxybutanoic acid + NAD+ -> 2-Oxobutanoate + NADH + H+_c | cytosol | 1.1.1.27 | AT4G17260 | -
acetyl-CoA synthetase (acetate-CoA ligase), putative | ATP_c + Propanoate <-> Pyrophosphate_c + Propinol adenylate | cytosol | 6.2.1.17 | - | -
acetyl-CoA synthetase (acetate-CoA ligase), putative | Propinol adenylate + CoA_c <-> AMP_c + Propanoyl-CoA | cytosol | 6.2.1.17 | - | -
acyl-CoA dehydrogenase-related | Electron-transferring flavoprotein + Propanoyl-CoA <-> Reduced electron-transferring flavoprotein + Propenoyl-CoA | cytosol | 1.3.99.3 | IBR3 | -
enoyl-CoA hydratase/isomerase family protein | 3-Hydroxypropionyl-CoA <-> Propenoyl-CoA + H2O_c | cytosol | 4.2.1.17 | MFP2 or ECHIA or AT4G16800 or AIM1 | -
aldehyde dehydrogenase, mitochondrial (ALDH3) | 2-Propyn-1-al + NAD+ + H2O_c -> Propynoate + NADH | cytosol | 1.2.1.3 | ALDH2B7 or ALDH7B4 or ALDH2B4 or ALDH3I1 | -
malonyl-CoA decarboxylase family protein | Malonyl-CoA -> Acetyl-CoA + CO2_c | cytosol | 4.1.1.9 | - | -
acetyl-CoA C-acyltransferase, putative / 3-ketoacyl-CoA thiolase, putative | 2 Acetyl-CoA <-> CoA_c + Acetoacetyl-CoA | cytosol | 2.3.1.16, 2.3.1.9 | PKT4 or PKT3 or ACAT2 or KAT5 | -
methylmalonate-semialdehyde dehydrogenase, putative | (S)-Methylmalonate semialdehyde + CoA_c + NAD+ -> Propanoyl-CoA + CO2_c + NADH + H+_c | cytosol | 1.2.1.27 | ALDH6B2 | -
acetyl-CoA carboxylase 1 (ACC1) | ATP_c + Acetyl-CoA + HCO3- -> ADP_c + Orthophosphate_c + Malonyl-CoA | cytosol | 6.4.1.2 | ACC1 or CAC3 | -

Genes: ACS4, ACS9, ACS1, ACS8, ACS5, PKT4, PKT3, ACAT2, KAT5, ACC1, CAC3, ALDH6B2, AT4G17260, ALDH2B7, ALDH7B4, ALDH2B4, ALDH3I1, MFP2, ECHIA, AT4G16800, AIM1, IBR3

Subsystem: Propanoate metabolism